Pathway: Biosynthesis of cofactors - Staphylococcus epidermidis SEI
KEGG pathway seps01240
Organism: Staphylococcus epidermidis SEI (Prokaryotes > Bacteria > Bacilli > Staphylococcus)
Derived from the reference map by orthology, which does not show that the pathway is active here.
Class: Pathway map

## Riboflavin biosynthesis, plants and bacteria, GTP => riboflavin/FMN/FAD (module M00125, complete in this genome)
1) GTP => 2,5-Diamino-6-(5-phospho-D-ribosylamino)pyrimidin-4(3H)-one. GTP + 4 H2O <=> Formate + 2,5-Diamino-6-(5-phospho-D-ribosylamino)pyrimidin-4(3H)-one + 2 Orthophosphate (R00425, EC 3.5.4.25). Catalysed by 3,4-dihydroxy 2-butanone 4-phosphate synthase / GTP cyclohydrolase II: ribA (DP17_392).
2) 2,5-Diamino-6-(5-phospho-D-ribosylamino)pyrimidin-4(3H)-one => 5-Amino-6-(5'-phosphoribosylamino)uracil. 2,5-Diamino-6-(5-phospho-D-ribosylamino)pyrimidin-4(3H)-one + H2O <=> 5-Amino-6-(5'-phosphoribosylamino)uracil + Ammonia (R03459, EC 3.5.4.26). Catalysed by diaminohydroxyphosphoribosylaminopyrimidine deaminase / 5-amino-6-(5-phosphoribosylamino)uracil reductase: ribD (DP17_394).
3) 5-Amino-6-(5'-phosphoribosylamino)uracil => 5-Amino-6-(5'-phospho-D-ribitylamino)uracil. 5-Amino-6-(5'-phospho-D-ribitylamino)uracil + NADP+ <=> 5-Amino-6-(5'-phosphoribosylamino)uracil + NADPH + H+ (R03458, EC 1.1.1.193). Catalysed by diaminohydroxyphosphoribosylaminopyrimidine deaminase / 5-amino-6-(5-phosphoribosylamino)uracil reductase: ribD.
4) 5-Amino-6-(5'-phospho-D-ribitylamino)uracil => 5-Amino-6-(1-D-ribitylamino)uracil. 5-Amino-6-(5'-phospho-D-ribitylamino)uracil + H2O <=> 5-Amino-6-(1-D-ribitylamino)uracil + Orthophosphate (R07280, EC 3.1.3.104). Catalysed by 5-amino-6-(5-phospho-D-ribitylamino)uracil phosphatase: DP17_1963.
5) New starting compound: D-Ribulose 5-phosphate => L-3,4-Dihydroxybutan-2-one 4-phosphate. D-Ribulose 5-phosphate <=> L-3,4-Dihydroxybutan-2-one 4-phosphate + Formate (R07281, EC 4.1.99.12). Catalysed by 3,4-dihydroxy 2-butanone 4-phosphate synthase / GTP cyclohydrolase II: ribA.
6) 5-Amino-6-(1-D-ribitylamino)uracil + L-3,4-Dihydroxybutan-2-one 4-phosphate => 6,7-Dimethyl-8-(D-ribityl)lumazine. 5-Amino-6-(1-D-ribitylamino)uracil + L-3,4-Dihydroxybutan-2-one 4-phosphate <=> 6,7-Dimethyl-8-(D-ribityl)lumazine + 2 H2O + Orthophosphate (R04457, EC 2.5.1.78). Catalysed by 6,7-dimethyl-8-ribityllumazine synthase: ribH (DP17_391).
7) 6,7-Dimethyl-8-(D-ribityl)lumazine => Riboflavin. 2 6,7-Dimethyl-8-(D-ribityl)lumazine <=> Riboflavin + 5-Amino-6-(1-D-ribitylamino)uracil (R00066, EC 2.5.1.9). Catalysed by riboflavin synthase: ribE (DP17_393).
8) Riboflavin => FMN. ATP + Riboflavin <=> ADP + FMN (R00549, EC 2.7.1.26). Catalysed by riboflavin kinase / FMN adenylyltransferase: ribF (DP17_2278).
9) FMN => FAD. ATP + FMN <=> Diphosphate + FAD (R00161, EC 2.7.7.2). Catalysed by riboflavin kinase / FMN adenylyltransferase: ribF.

## Menaquinone biosynthesis, chorismate (+ polyprenyl-PP) => menaquinol (module M00116, complete in this genome)
1) Chorismate <=> Isochorismate (R01717, EC 5.4.4.2). Catalysed by menaquinone-specific isochorismate synthase: DP17_2076.
2) Isochorismate => 2-Succinyl-5-enolpyruvyl-6-hydroxy-3-cyclohexene-1-carboxylate. Isochorismate + 2-Oxoglutarate <=> 2-Succinyl-5-enolpyruvyl-6-hydroxy-3-cyclohexene-1-carboxylate + CO2 (R08165, EC 2.2.1.9). Catalysed by 2-succinyl-5-enolpyruvyl-6-hydroxy-3-cyclohexene-1-carboxylate synthase: menD (DP17_2077).
3) 2-Succinyl-5-enolpyruvyl-6-hydroxy-3-cyclohexene-1-carboxylate => (1R,6R)-6-Hydroxy-2-succinylcyclohexa-2,4-diene-1-carboxylate. 2-Succinyl-5-enolpyruvyl-6-hydroxy-3-cyclohexene-1-carboxylate <=> (1R,6R)-6-Hydroxy-2-succinylcyclohexa-2,4-diene-1-carboxylate + Pyruvate (R08166, EC 4.2.99.20). Catalysed by 2-succinyl-6-hydroxy-2,4-cyclohexadiene-1-carboxylate synthase: menH (DP17_2078).
4) (1R,6R)-6-Hydroxy-2-succinylcyclohexa-2,4-diene-1-carboxylate => 2-Succinylbenzoate. 2-Succinylbenzoate + H2O <=> (1R,6R)-6-Hydroxy-2-succinylcyclohexa-2,4-diene-1-carboxylate (R04031, EC 4.2.1.113). Catalysed by o-succinylbenzoate synthase: menC (DP17_413).
5) 2-Succinylbenzoate => 2-Succinylbenzoyl-CoA. ATP + 2-Succinylbenzoate + CoA <=> AMP + Diphosphate + 2-Succinylbenzoyl-CoA (R04030, EC 6.2.1.26). Catalysed by o-succinylbenzoate---CoA ligase: menE (DP17_415).
6) 2-Succinylbenzoyl-CoA => 1,4-Dihydroxy-2-naphthoyl-CoA. 2-Succinylbenzoyl-CoA <=> 1,4-Dihydroxy-2-naphthoyl-CoA + H2O (R07263, EC 4.1.3.36). Catalysed by naphthoate synthase: menB (DP17_2079).
7) 1,4-Dihydroxy-2-naphthoyl-CoA => 1,4-Dihydroxy-2-naphthoate. 1,4-Dihydroxy-2-naphthoyl-CoA + H2O <=> 1,4-Dihydroxy-2-naphthoate + CoA (R07262, EC 3.1.2.28). Catalysed by 1,4-dihydroxy-2-naphthoyl-CoA hydrolase: DP17_1931.
8) 1,4-Dihydroxy-2-naphthoate + all-trans-Polyprenyl diphosphate => Demethylmenaquinol. all-trans-Polyprenyl diphosphate + 1,4-Dihydroxy-2-naphthoate <=> Demethylmenaquinol + Diphosphate + CO2 (R10757, EC 2.5.1.74). Catalysed by 1,4-dihydroxy-2-naphthoate polyprenyltransferase: menA (DP17_2075).
9) Demethylmenaquinol => Menaquinol. Demethylmenaquinol + S-Adenosyl-L-methionine <=> Menaquinol + S-Adenosyl-L-homocysteine (R09736, EC 2.1.1.163). Catalysed by demethylmenaquinone methyltransferase / 2-methoxy-6-polyprenyl-1,4-benzoquinol methylase: ubiE (DP17_121).

## Heme biosynthesis, bacteria, glutamyl-tRNA => coproporphyrin III => heme (module M00926, complete in this genome)
1) L-Glutamyl-tRNA(Glu) => (S)-4-Amino-5-oxopentanoate. L-Glutamyl-tRNA(Glu) + NADPH + H+ <=> (S)-4-Amino-5-oxopentanoate + tRNA(Glu) + NADP+ (R04109, EC 1.2.1.70). Catalysed by glutamyl-tRNA reductase: hemA (DP17_303).
2) (S)-4-Amino-5-oxopentanoate => 5-Aminolevulinate. 5-Aminolevulinate <=> (S)-4-Amino-5-oxopentanoate (R02272, EC 5.4.3.8). Catalysed by glutamate-1-semialdehyde 2,1-aminomutase: hemL (DP17_298), hemL (DP17_493).
3) 5-Aminolevulinate => Porphobilinogen. 2 5-Aminolevulinate <=> Porphobilinogen + 2 H2O (R00036, EC 4.2.1.24). Catalysed by porphobilinogen synthase: hemB (DP17_299).
4) Porphobilinogen => Hydroxymethylbilane. 4 Porphobilinogen + H2O <=> Hydroxymethylbilane + 4 Ammonia (R00084, EC 2.5.1.61). Catalysed by hydroxymethylbilane synthase: hemC (DP17_301).
5) Hydroxymethylbilane => Uroporphyrinogen III. Hydroxymethylbilane <=> Uroporphyrinogen III + H2O (R03165, EC 4.2.1.75). Catalysed by uroporphyrinogen-III synthase: DP17_300.
6) Uroporphyrinogen III => Coproporphyrinogen III. Uroporphyrinogen III <=> Coproporphyrinogen III + 4 CO2 (R03197, EC 4.1.1.37). Catalysed by uroporphyrinogen decarboxylase: hemE (DP17_430).
7) Coproporphyrinogen III => Coproporphyrin III. Coproporphyrinogen III + 3 Oxygen <=> Coproporphyrin III + 3 Hydrogen peroxide (R04178, EC 1.3.3.15). Catalysed by protoporphyrinogen/coproporphyrinogen III oxidase: hemG (DP17_428).
8) Coproporphyrin III => Fe-coproporphyrin III. Fe-coproporphyrin III + 2 H+ <=> Coproporphyrin III + Fe2+ (R11329, EC 4.99.1.9). Catalysed by protoporphyrin/coproporphyrin ferrochelatase: hemH (DP17_429).
9) Fe-coproporphyrin III => Heme. Fe-coproporphyrin III + 2 Hydrogen peroxide <=> Heme + 2 CO2 + 4 H2O (R11522, EC 1.3.98.5). Catalysed by hydrogen peroxide-dependent heme synthase: DP17_1665.

## Tetrahydrofolate biosynthesis, GTP => THF (module M00126, complete in this genome)
1) GTP => Formamidopyrimidine nucleoside triphosphate. GTP + H2O <=> Formamidopyrimidine nucleoside triphosphate (R00428, EC 3.5.4.16). Catalysed by GTP cyclohydrolase IB: folE2 (DP17_1643).
2) Formamidopyrimidine nucleoside triphosphate => 2,5-Diaminopyrimidine nucleoside triphosphate. Formamidopyrimidine nucleoside triphosphate + H2O <=> 2,5-Diaminopyrimidine nucleoside triphosphate + Formate (R05046, EC 3.5.4.16). Catalysed by GTP cyclohydrolase IB: folE2.
3) 2,5-Diaminopyrimidine nucleoside triphosphate <=> 2,5-Diamino-6-(5'-triphosphoryl-3',4'-trihydroxy-2'-oxopentyl)-amino-4-oxopyrimidine (R05048, EC 3.5.4.16). Catalysed by GTP cyclohydrolase IB: folE2.
4) 2,5-Diamino-6-(5'-triphosphoryl-3',4'-trihydroxy-2'-oxopentyl)-amino-4-oxopyrimidine => 7,8-Dihydroneopterin 3'-triphosphate. 7,8-Dihydroneopterin 3'-triphosphate + H2O <=> 2,5-Diamino-6-(5'-triphosphoryl-3',4'-trihydroxy-2'-oxopentyl)-amino-4-oxopyrimidine (R04639, EC 3.5.4.16). Catalysed by GTP cyclohydrolase IB: folE2.
5) 7,8-Dihydroneopterin 3'-triphosphate => Dihydroneopterin phosphate. Reaction R04638. No gene is listed for this step.
6) Dihydroneopterin phosphate => 7,8-Dihydroneopterin. Reaction R04621. No gene is listed for this step.
- Alternative to steps 5-6: 7,8-Dihydroneopterin 3'-triphosphate => 7,8-Dihydroneopterin. 7,8-Dihydroneopterin 3'-triphosphate + 3 H2O <=> 7,8-Dihydroneopterin + 3 Orthophosphate (R04620, EC 3.1.3.1). Catalysed by alkaline phosphatase: DP17_1132.
7) 7,8-Dihydroneopterin => 6-(Hydroxymethyl)-7,8-dihydropterin. 7,8-Dihydroneopterin <=> Glycolaldehyde + 6-(Hydroxymethyl)-7,8-dihydropterin (R03504, EC 4.1.2.25). Catalysed by 7,8-dihydroneopterin aldolase/epimerase/oxygenase: folB (DP17_1573).
8) 6-(Hydroxymethyl)-7,8-dihydropterin => 6-Hydroxymethyl-7,8-dihydropterin diphosphate. ATP + 6-(Hydroxymethyl)-7,8-dihydropterin <=> AMP + 6-Hydroxymethyl-7,8-dihydropterin diphosphate (R03503, EC 2.7.6.3). Catalysed by 2-amino-4-hydroxy-6-hydroxymethyldihydropteridine diphosphokinase: folK (DP17_1574).
9) From the product of step 7: 6-(Hydroxymethyl)-7,8-dihydropterin => Dihydropteroate. 6-(Hydroxymethyl)-7,8-dihydropterin + 4-Aminobenzoate <=> Dihydropteroate + H2O (R03066, EC 2.5.1.15). Catalysed by dihydropteroate synthase: folP (DP17_1572).
10) From the product of step 8: 6-Hydroxymethyl-7,8-dihydropterin diphosphate => Dihydropteroate. 6-Hydroxymethyl-7,8-dihydropterin diphosphate + 4-Aminobenzoate <=> Diphosphate + Dihydropteroate (R03067, EC 2.5.1.15). Catalysed by dihydropteroate synthase: folP.
11) Dihydropteroate => Dihydrofolate. ATP + Dihydropteroate + L-Glutamate <=> ADP + Orthophosphate + Dihydrofolate (R02237, EC 6.3.2.12, 6.3.2.17). Catalysed by dihydrofolate synthase / folylpolyglutamate synthase: folC (DP17_294).
12) Dihydrofolate <=> Tetrahydrofolate. Tetrahydrofolate + NAD+ <=> Dihydrofolate + NADH + H+ (R00936, EC 1.5.1.3). Catalysed by dihydrofolate reductase: folA (DP17_85). Alternatively: Tetrahydrofolate + NADP+ <=> Dihydrofolate + NADPH + H+ (R00939, EC 1.5.1.3). Catalysed by dihydrofolate reductase: folA.

## Pyrimidine ribonucleotide biosynthesis, UMP => UDP/UTP,CDP/CTP (module M00052, complete in this genome)
1) UMP <=> UDP. ATP + UMP <=> ADP + UDP (R00158, EC 2.7.4.22). Catalysed by uridylate kinase: pyrH (DP17_2264).
2) UDP <=> UTP. ATP + UDP <=> ADP + UTP (R00156, EC 2.7.4.6). Catalysed by nucleoside-diphosphate kinase: ndk (DP17_119).
3) UTP => CTP. ATP + UTP + Ammonia <=> ADP + Orthophosphate + CTP (R00571, EC 6.3.4.2). Catalysed by CTP synthase: pyrG (DP17_670). Alternatively: ATP + UTP + L-Glutamine + H2O <=> ADP + Orthophosphate + CTP + L-Glutamate (R00573, EC 6.3.4.2). Catalysed by CTP synthase: pyrG.
4) CTP <=> CDP. ATP + CDP <=> ADP + CTP (R00570, EC 2.7.4.6). Catalysed by nucleoside-diphosphate kinase: ndk.

## Pantothenate biosynthesis, valine/L-aspartate => pantothenate (module M00119, complete in this genome)
1) L-Valine <=> 3-Methyl-2-oxobutanoic acid. L-Valine + 2-Oxoglutarate <=> 3-Methyl-2-oxobutanoic acid + L-Glutamate (R01214, EC 2.6.1.42). Catalysed by branched-chain amino acid aminotransferase: ilvE (DP17_1628).
2) 3-Methyl-2-oxobutanoic acid => 2-Dehydropantoate. 5,10-Methylenetetrahydrofolate + 3-Methyl-2-oxobutanoic acid + H2O <=> Tetrahydrofolate + 2-Dehydropantoate (R01226, EC 2.1.2.11). Catalysed by 3-methyl-2-oxobutanoate hydroxymethyltransferase: panB (DP17_1080).
3) 2-Dehydropantoate => (R)-Pantoate. (R)-Pantoate + NADP+ <=> 2-Dehydropantoate + NADPH + H+ (R02472, EC 1.1.1.169). Catalysed by 2-dehydropantoate 2-reductase: DP17_1081, DP17_954.
4) New starting compound: L-Aspartate => beta-Alanine. L-Aspartate <=> beta-Alanine + CO2 (R00489, EC 4.1.1.11). Catalysed by aspartate 1-decarboxylase: panD (DP17_1078).
5) (R)-Pantoate + beta-Alanine => Pantothenate. ATP + (R)-Pantoate + beta-Alanine <=> AMP + Diphosphate + Pantothenate (R02473, EC 6.3.2.1). Catalysed by pantoate--beta-alanine ligase: panC (DP17_1079).

## Coenzyme A biosynthesis, pantothenate => CoA (module M00120, complete in this genome)
1) Pantothenate => D-4'-Phosphopantothenate. ATP + Pantothenate <=> ADP + D-4'-Phosphopantothenate (R03018, EC 2.7.1.33). Catalysed by type II pantothenate kinase: coaA (DP17_673).
2) D-4'-Phosphopantothenate => (R)-4'-Phosphopantothenoyl-L-cysteine. CTP + D-4'-Phosphopantothenate + L-Cysteine <=> CMP + Diphosphate + (R)-4'-Phosphopantothenoyl-L-cysteine (R04231, EC 6.3.2.5). Catalysed by phosphopantothenoylcysteine decarboxylase / phosphopantothenate---cysteine ligase: coaBC (DP17_2218).
3) (R)-4'-Phosphopantothenoyl-L-cysteine => Pantetheine 4'-phosphate. (R)-4'-Phosphopantothenoyl-L-cysteine <=> Pantetheine 4'-phosphate + CO2 (R03269, EC 4.1.1.36). Catalysed by phosphopantothenoylcysteine decarboxylase / phosphopantothenate---cysteine ligase: coaBC.
4) Pantetheine 4'-phosphate => Dephospho-CoA. ATP + Pantetheine 4'-phosphate <=> Diphosphate + Dephospho-CoA (R03035, EC 2.7.7.3). Catalysed by pantetheine-phosphate adenylyltransferase: coaD (DP17_2157).
5) Dephospho-CoA => CoA. ATP + Dephospho-CoA <=> ADP + CoA (R00130, EC 2.7.1.24). Catalysed by dephospho-CoA kinase: coaE (DP17_319).

## Biotin biosynthesis, pimeloyl-ACP/CoA => biotin (module M00123, complete in this genome)
1) Pimeloyl-[acyl-carrier protein] => 8-Amino-7-oxononanoate. Pimeloyl-[acyl-carrier protein] + L-Alanine <=> 8-Amino-7-oxononanoate + Acyl-carrier protein + CO2 (R10124, EC 2.3.1.47). Catalysed by 8-amino-7-oxononanoate synthase: DP17_1280.
2) New starting compound: Pimeloyl-CoA => 8-Amino-7-oxononanoate. Pimeloyl-CoA + L-Alanine <=> 8-Amino-7-oxononanoate + CoA + CO2 (R03210, EC 2.3.1.47). Catalysed by 8-amino-7-oxononanoate synthase: DP17_1280.
3) 8-Amino-7-oxononanoate => 7,8-Diaminononanoate. S-Adenosyl-L-methionine + 8-Amino-7-oxononanoate <=> S-Adenosyl-4-methylthio-2-oxobutanoate + 7,8-Diaminononanoate (R03231, EC 2.6.1.62). Catalysed by adenosylmethionine---8-amino-7-oxononanoate aminotransferase: bioA (DP17_1281).
4) 7,8-Diaminononanoate => Dethiobiotin. ATP + 7,8-Diaminononanoate + CO2 <=> ADP + Orthophosphate + Dethiobiotin (R03182, EC 6.3.3.3). Catalysed by dethiobiotin synthetase: bioD (DP17_1282).
5) Dethiobiotin => Biotin. Dethiobiotin + Sulfur donor + 2 S-Adenosyl-L-methionine + 2 e- + 2 H+ <=> Biotin + 2 L-Methionine + 2 5'-Deoxyadenosine (R01078, EC 2.8.1.6). Catalysed by biotin synthase: bioB (DP17_1235).

## Molybdenum cofactor biosynthesis, GTP => molybdenum cofactor (module M00880, complete in this genome)
1) GTP => (8S)-3',8-Cyclo-7,8-dihydroguanosine 5'-triphosphate. GTP + S-Adenosyl-L-methionine + Reduced acceptor <=> (8S)-3',8-Cyclo-7,8-dihydroguanosine 5'-triphosphate + 5'-Deoxyadenosine + L-Methionine + Acceptor (R09394, EC 4.1.99.22). Catalysed by GTP 3',8-cyclase: moaA (DP17_792).
2) (8S)-3',8-Cyclo-7,8-dihydroguanosine 5'-triphosphate => Precursor Z. (8S)-3',8-Cyclo-7,8-dihydroguanosine 5'-triphosphate + H2O <=> Precursor Z + Diphosphate (R11372, EC 4.6.1.17). Catalysed by cyclic pyranopterin monophosphate synthase: moaC (DP17_798).
3) Precursor Z => Molybdopterin. Precursor Z + 2 Thiocarboxy-[sulfur-carrier protein] <=> Molybdopterin + 2 Sulfur-carrier protein (R09395, EC 2.8.1.12). Catalysed by molybdopterin synthase catalytic subunit: moaE (DP17_795).
4) Molybdopterin => Adenylated molybdopterin. ATP + Molybdopterin <=> Diphosphate + Adenylated molybdopterin (R09726, EC 2.7.7.75). Catalysed by molybdopterin adenylyltransferase: moaB (DP17_799).
5) Adenylated molybdopterin => Molybdoenzyme molybdenum cofactor. Adenylated molybdopterin + Molybdate <=> Molybdoenzyme molybdenum cofactor + AMP + H2O (R09735, EC 2.10.1.1). Catalysed by molybdopterin molybdotransferase: moeA (DP17_797).

## Adenine ribonucleotide biosynthesis, IMP => ADP,ATP (module M00049, complete in this genome)
1) IMP => N6-(1,2-Dicarboxyethyl)-AMP. GTP + IMP + L-Aspartate <=> GDP + Orthophosphate + N6-(1,2-Dicarboxyethyl)-AMP (R01135, EC 6.3.4.4). Catalysed by adenylosuccinate synthase: purA (DP17_1382).
2) N6-(1,2-Dicarboxyethyl)-AMP => AMP. N6-(1,2-Dicarboxyethyl)-AMP <=> Fumarate + AMP (R01083, EC 4.3.2.2). Catalysed by adenylosuccinate lyase: purB (DP17_537).
3) AMP => ADP. ATP + AMP <=> 2 ADP (R00127, EC 2.7.4.3). Catalysed by adenylate kinase: adk (DP17_754).
4) ADP => ATP. ATP + NDP <=> ADP + Nucleoside triphosphate (R00331, EC 2.7.4.6). Catalysed by nucleoside-diphosphate kinase: ndk.

## C1-unit interconversion, prokaryotes (module M00140, complete in this genome)
1) Tetrahydrofolate => 5,10-Methylenetetrahydrofolate. 5,10-Methylenetetrahydrofolate + Glycine + H2O <=> Tetrahydrofolate + L-Serine (R00945, EC 2.1.2.1). Catalysed by glycine hydroxymethyltransferase: glyA (DP17_655).
2) 5,10-Methylenetetrahydrofolate <=> 5,10-Methenyltetrahydrofolate. 5,10-Methylenetetrahydrofolate + NADP+ <=> 5,10-Methenyltetrahydrofolate + NADPH (R01220, EC 1.5.1.5). Catalysed by methylenetetrahydrofolate dehydrogenase (NADP+) / methenyltetrahydrofolate cyclohydrolase: folD (DP17_2094).
3) 5,10-Methenyltetrahydrofolate <=> 10-Formyltetrahydrofolate. 5,10-Methenyltetrahydrofolate + H2O <=> 10-Formyltetrahydrofolate + H+ (R01655, EC 3.5.4.9). Catalysed by methylenetetrahydrofolate dehydrogenase (NADP+) / methenyltetrahydrofolate cyclohydrolase: folD.
4) 10-Formyltetrahydrofolate => Tetrahydrofolate. Tetrahydrofolate + Formate + ATP <=> ADP + Orthophosphate + 10-Formyltetrahydrofolate (R00943, EC 6.3.4.3). Catalysed by formate--tetrahydrofolate ligase: fhs (DP17_360).

## Lipoic acid biosynthesis, animals and bacteria, octanoyl-ACP => dihydrolipoyl-H => dihydrolipoyl-E2 (module M00883, complete in this genome)
1) Octanoyl-[acp] => [Glycine cleavage system H]-N6-octanoyl-L-lysine. Octanoyl-[acp] + Glycine cleavage system H <=> [Glycine cleavage system H]-N6-octanoyl-L-lysine + Acyl-carrier protein (R12428, EC 2.3.1.181). Catalysed by lipoyl(octanoyl) transferase: DP17_176.
2) [Glycine cleavage system H]-N6-octanoyl-L-lysine => Dihydrolipoylprotein. [Glycine cleavage system H]-N6-octanoyl-L-lysine + [Fe-S] cluster scaffold protein carrying a [4Fe-4S]2+ cluster + 2 S-Adenosyl-L-methionine + 2 Reduced [2Fe-2S] ferredoxin + 8 H+ <=> Dihydrolipoylprotein + [Fe-S] cluster scaffold protein + 2 Hydrogen sulfide + 4 Fe2+ + 2 L-Methionine + 2 5'-Deoxyadenosine + 2 Oxidized [2Fe-2S] ferredoxin (R12424, EC 2.8.1.8). Catalysed by lipoyl synthase: lipA (DP17_1912).
3) Dihydrolipoylprotein => Enzyme N6-(dihydrolipoyl)lysine. Dihydrolipoylprotein + Lipoyl-carrier protein E2 <=> Glycine cleavage system H + Enzyme N6-(dihydrolipoyl)lysine (R12432, EC 2.3.1.204). Catalysed by lipoyl-[GcvH]:protein N-lipoyltransferase: DP17_1667.

## Heme biosynthesis, plants and bacteria, glutamate => heme (module M00121, partly present)
1) L-Glutamate => L-Glutamyl-tRNA(Glu). tRNA(Glu) + L-Glutamate + ATP <=> L-Glutamyl-tRNA(Glu) + Diphosphate + AMP (R05578, EC 6.1.1.24). Catalysed by nondiscriminating glutamyl-tRNA synthetase: gltX (DP17_1602).
2) L-Glutamyl-tRNA(Glu) => (S)-4-Amino-5-oxopentanoate. Reaction R04109 (hemA), as in step 1 of module M00926.
3) (S)-4-Amino-5-oxopentanoate => 5-Aminolevulinate. Reaction R02272 (hemL), as in step 2 of module M00926.
4) 5-Aminolevulinate => Porphobilinogen. Reaction R00036 (hemB), as in step 3 of module M00926.
5) Porphobilinogen => Hydroxymethylbilane. Reaction R00084 (hemC), as in step 4 of module M00926.
6) Hydroxymethylbilane => Uroporphyrinogen III. Reaction R03165 (DP17_300), as in step 5 of module M00926.
7) Uroporphyrinogen III => Coproporphyrinogen III. Reaction R03197 (hemE), as in step 6 of module M00926.
8) Coproporphyrinogen III => Protoporphyrinogen IX. Reaction R03220 or R06895. No gene is listed for this step.
9) Protoporphyrinogen IX => Protoporphyrin. Protoporphyrinogen IX + 3 Oxygen <=> Protoporphyrin + 3 Hydrogen peroxide (R03222, EC 1.3.3.4). Catalysed by protoporphyrinogen/coproporphyrinogen III oxidase: hemG.
10) Protoporphyrin => Heme. Protoporphyrin + Fe2+ <=> Heme + 2 H+ (R00310, EC 4.98.1.1). Catalysed by protoporphyrin/coproporphyrin ferrochelatase: hemH.

## Pimeloyl-ACP biosynthesis, BioC-BioH pathway, malonyl-ACP => pimeloyl-ACP (module M00572, partly present)
1) Malonyl-[acyl-carrier protein] => Malonyl-[acp] methyl ester. Reaction R09543. No gene is listed for this step.
2) Malonyl-[acp] methyl ester => 3-Ketoglutaryl-[acp] methyl ester. Malonyl-[acp] methyl ester + Malonyl-[acyl-carrier protein] <=> 3-Ketoglutaryl-[acp] methyl ester + CO2 + Acyl-carrier protein (R10115, EC 2.3.1.179). Catalysed by 3-oxoacyl-[acyl-carrier-protein] synthase II: fabF (DP17_1970).
3) 3-Ketoglutaryl-[acp] methyl ester => 3-Hydroxyglutaryl-[acp] methyl ester. 3-Ketoglutaryl-[acp] methyl ester + NADPH + H+ <=> 3-Hydroxyglutaryl-[acp] methyl ester + NADP+ (R10116, EC 1.1.1.100). Catalysed by 3-oxoacyl-[acyl-carrier protein] reductase: DP17_1634, fabG (DP17_2237), DP17_2286.
4) 3-Hydroxyglutaryl-[acp] methyl ester => Enoylglutaryl-[acp] methyl ester. 3-Hydroxyglutaryl-[acp] methyl ester <=> Enoylglutaryl-[acp] methyl ester + H2O (R10117, EC 4.2.1.59). Catalysed by 3-hydroxyacyl-[acyl-carrier-protein] dehydratase: fabZ (DP17_641).
5) Enoylglutaryl-[acp] methyl ester => Glutaryl-[acp] methyl ester. Enoylglutaryl-[acp] methyl ester + NADPH + H+ <=> Glutaryl-[acp] methyl ester + NADP+ (R10118, EC 1.3.1.10). Catalysed by enoyl-[acyl-carrier protein] reductase I: DP17_1997.
6) Glutaryl-[acp] methyl ester => 3-Ketopimeloyl-[acp] methyl ester. Glutaryl-[acp] methyl ester + Malonyl-[acyl-carrier protein] <=> 3-Ketopimeloyl-[acp] methyl ester + CO2 + Acyl-carrier protein (R10119, EC 2.3.1.179). Catalysed by 3-oxoacyl-[acyl-carrier-protein] synthase II: fabF.
7) 3-Ketopimeloyl-[acp] methyl ester => 3-Hydroxypimeloyl-[acp] methyl ester. 3-Ketopimeloyl-[acp] methyl ester + NADPH + H+ <=> 3-Hydroxypimeloyl-[acp] methyl ester + NADP+ (R10120, EC 1.1.1.100). Catalysed by 3-oxoacyl-[acyl-carrier protein] reductase: DP17_1634, fabG, DP17_2286.
8) 3-Hydroxypimeloyl-[acp] methyl ester => Enoylpimeloyl-[acp] methyl ester. 3-Hydroxypimeloyl-[acp] methyl ester <=> Enoylpimeloyl-[acp] methyl ester + H2O (R10121, EC 4.2.1.59). Catalysed by 3-hydroxyacyl-[acyl-carrier-protein] dehydratase: fabZ.
9) Enoylpimeloyl-[acp] methyl ester => Pimeloyl-[acyl-carrier protein] methyl ester. Enoylpimeloyl-[acp] methyl ester + NADPH + H+ <=> Pimeloyl-[acyl-carrier protein] methyl ester + NADP+ (R10122, EC 1.3.1.10). Catalysed by enoyl-[acyl-carrier protein] reductase I: DP17_1997.
10) Pimeloyl-[acyl-carrier protein] methyl ester => Pimeloyl-[acyl-carrier protein]. Reaction R09725. No gene is listed for this step.

## Siroheme biosynthesis, glutamyl-tRNA => siroheme (module M00846, partly present)
1) L-Glutamyl-tRNA(Glu) => (S)-4-Amino-5-oxopentanoate. Reaction R04109 (hemA), as in step 1 of module M00926.
2) (S)-4-Amino-5-oxopentanoate => 5-Aminolevulinate. Reaction R02272 (hemL), as in step 2 of module M00926.
3) 5-Aminolevulinate => Porphobilinogen. Reaction R00036 (hemB), as in step 3 of module M00926.
4) Porphobilinogen => Hydroxymethylbilane. Reaction R00084 (hemC), as in step 4 of module M00926.
5) Hydroxymethylbilane => Uroporphyrinogen III. Reaction R03165 (DP17_300), as in step 5 of module M00926.
6) Uroporphyrinogen III => Precorrin 2. 2 S-Adenosyl-L-methionine + Uroporphyrinogen III <=> 2 S-Adenosyl-L-homocysteine + Precorrin 2 (R03194, EC 2.1.1.107). Catalysed by uroporphyrin-III C-methyltransferase: cobA (DP17_1114), cobA (DP17_925).
7) Precorrin 2 => Sirohydrochlorin. Precorrin 2 + NAD+ <=> Sirohydrochlorin + NADH + H+ (R03947, EC 1.3.1.76). Catalysed by precorrin-2 dehydrogenase: DP17_1113.
8) Sirohydrochlorin => Siroheme. Reaction R02864. No gene is listed for this step.

## Thiamine biosynthesis, prokaryotes, AIR (+ DXP/glycine) => TMP/TPP (module M00895, partly present)
1) Sulfur-carrier protein => Adenylyl-[sulfur-carrier protein]. Sulfur-carrier protein + ATP <=> Adenylyl-[sulfur-carrier protein] + Diphosphate (R07459, EC 2.7.7.73). Catalysed by sulfur carrier protein ThiS adenylyltransferase: thiF (DP17_1003).
2) Adenylyl-[sulfur-carrier protein] => Thiocarboxy-[sulfur-carrier protein]. [Enzyme]-S-sulfanylcysteine + Adenylyl-[sulfur-carrier protein] + Reduced acceptor <=> AMP + Thiocarboxy-[sulfur-carrier protein] + [Enzyme]-cysteine + Acceptor (R07461, EC 2.8.1.4). Catalysed by tRNA uracil 4-sulfurtransferase: thiI (DP17_345).
3) New starting compound: Glycine => Iminoglycine. Glycine + Oxygen <=> Iminoglycine + Hydrogen peroxide (R07463, EC 1.4.3.19). Catalysed by glycine oxidase: thiO (DP17_1000).
4) 1-Deoxy-D-xylulose 5-phosphate + Iminoglycine + Thiocarboxy-[sulfur-carrier protein] => 2-[(2R,5Z)-2-Carboxy-4-methylthiazol-5(2H)-ylidene]ethyl phosphate. 1-Deoxy-D-xylulose 5-phosphate + Iminoglycine + Thiocarboxy-[sulfur-carrier protein] <=> 2-[(2R,5Z)-2-Carboxy-4-methylthiazol-5(2H)-ylidene]ethyl phosphate + Sulfur-carrier protein + 2 H2O (R10247, EC 2.8.1.10). Catalysed by thiazole synthase: thiG (DP17_1002).
5) 2-[(2R,5Z)-2-Carboxy-4-methylthiazol-5(2H)-ylidene]ethyl phosphate <=> 2-(2-Carboxy-4-methylthiazol-5-yl)ethyl phosphate (R09977, EC 5.3.99.10). Catalysed by thiazole tautomerase (transcriptional regulator TenI): DP17_999.
6) New starting compound: Aminoimidazole ribotide => 4-Amino-2-methyl-5-(phosphooxymethyl)pyrimidine. Reaction R03472. No gene is listed for this step.
7) 4-Amino-2-methyl-5-(phosphooxymethyl)pyrimidine => 4-Amino-5-hydroxymethyl-2-methylpyrimidine diphosphate. ATP + 4-Amino-2-methyl-5-(phosphooxymethyl)pyrimidine <=> ADP + 4-Amino-5-hydroxymethyl-2-methylpyrimidine diphosphate (R04509, EC 2.7.4.7). Catalysed by hydroxymethylpyrimidine/phosphomethylpyrimidine kinase: thiD (DP17_636).
8) 4-Amino-5-hydroxymethyl-2-methylpyrimidine diphosphate + 2-(2-Carboxy-4-methylthiazol-5-yl)ethyl phosphate => Thiamin monophosphate. 4-Amino-5-hydroxymethyl-2-methylpyrimidine diphosphate + 2-(2-Carboxy-4-methylthiazol-5-yl)ethyl phosphate <=> Thiamin monophosphate + Diphosphate + CO2 (R10712, EC 2.5.1.3). Catalysed by thiamine-phosphate pyrophosphorylase: thiE (DP17_634).
9) Thiamin monophosphate => Thiamin diphosphate. Reaction R00617. No gene is listed for this step.

## De novo pyrimidine biosynthesis, glutamine (+ PRPP) => UMP (module M00051, partly present)
1) L-Glutamine => Carbamoyl phosphate. 2 ATP + L-Glutamine + HCO3- + H2O <=> 2 ADP + Orthophosphate + L-Glutamate + Carbamoyl phosphate (R00575, EC 6.3.5.5). Catalysed by carbamoyl-phosphate synthase large subunit: carB (DP17_2210); carbamoyl-phosphate synthase small subunit: carA (DP17_2209).
2) Carbamoyl phosphate => N-Carbamoyl-L-aspartate. Carbamoyl phosphate + L-Aspartate <=> Orthophosphate + N-Carbamoyl-L-aspartate (R01397, EC 2.1.3.2). Catalysed by aspartate carbamoyltransferase catalytic subunit: pyrB (DP17_2207).
3) N-Carbamoyl-L-aspartate => (S)-Dihydroorotate. (S)-Dihydroorotate + H2O <=> N-Carbamoyl-L-aspartate (R01993, EC 3.5.2.3). Catalysed by dihydroorotase: pyrC (DP17_2208).
4) (S)-Dihydroorotate => Orotate. (S)-Dihydroorotate + Fumarate <=> Orotate + Succinate (R01867, EC 1.3.98.1). Catalysed by dihydroorotate dehydrogenase (fumarate): pyrD (DP17_1072).
5) Orotate + 5-Phospho-alpha-D-ribose 1-diphosphate => Orotidine 5'-phosphate. Orotidine 5'-phosphate + Diphosphate <=> Orotate + 5-Phospho-alpha-D-ribose 1-diphosphate (R01870, EC 2.4.2.10). Catalysed by orotate phosphoribosyltransferase: pyrE (DP17_2212).
6) Orotidine 5'-phosphate => UMP. Orotidine 5'-phosphate <=> UMP + CO2 (R00965, EC 4.1.1.23). Catalysed by orotidine-5'-phosphate decarboxylase: pyrF (DP17_2211).

## Further reactions
- 2-Methoxy-6-all-trans-polyprenyl-1,4-benzoquinol => 5-Methoxy-2-methyl-3-(all-trans-polyprenyl)benzene-1,4-diol. S-Adenosyl-L-methionine + 2-Methoxy-6-all-trans-polyprenyl-1,4-benzoquinol <=> S-Adenosyl-L-homocysteine + 5-Methoxy-2-methyl-3-(all-trans-polyprenyl)benzene-1,4-diol (R09737, EC 2.1.1.201). Catalysed by demethylmenaquinone methyltransferase / 2-methoxy-6-polyprenyl-1,4-benzoquinol methylase: ubiE.
- Nicotinate D-ribonucleotide => Deamino-NAD+. ATP + Nicotinate D-ribonucleotide <=> Diphosphate + Deamino-NAD+ (R03005, EC 2.7.7.18). Catalysed by nicotinate-nucleotide adenylyltransferase: nadD (DP17_237).
- Deamino-NAD+ => NAD+. ATP + Deamino-NAD+ + Ammonia <=> AMP + Diphosphate + NAD+ (R00189, EC 6.3.1.5). Catalysed by NAD+ synthase: nadE (DP17_540).
- D-Fructose 6-phosphate => D-Mannose 6-phosphate. D-Mannose 6-phosphate <=> D-Fructose 6-phosphate (R00772, EC 5.3.1.8). Catalysed by mannose-6-phosphate isomerase: manA (DP17_1161), manA (DP17_688).
- D-Glucose 1-phosphate => UDP-glucose. UTP + D-Glucose 1-phosphate <=> Diphosphate + UDP-glucose (R00289, EC 2.7.7.9). Catalysed by UTP--glucose-1-phosphate uridylyltransferase: galU (DP17_986).
- Thiamin monophosphate => Thiamine. Thiamin monophosphate + H2O <=> Thiamine + Orthophosphate (R02135, EC 3.1.3.1). Catalysed by alkaline phosphatase: DP17_1132.
- Thiamine => Thiamin diphosphate. ATP + Thiamine <=> AMP + Thiamin diphosphate (R00619, EC 2.7.6.2). Catalysed by thiamine pyrophosphokinase: DP17_2229.
- Pimelate => Pimeloyl-CoA. ATP + Pimelate + CoA <=> AMP + Diphosphate + Pimeloyl-CoA (R03209, EC 6.2.1.14). Catalysed by 6-carboxyhexanoate--CoA ligase: DP17_1279.
- 3-Aminopropanal => beta-Alanine. 3-Aminopropanal + NAD+ + H2O <=> beta-Alanine + NADH + H+ (R00904, EC 1.2.1.3). Catalysed by aldehyde dehydrogenase (NAD+): DP17_1013, DP17_664.
- 8-Amino-7-(carboxyamino)nonanoate => Dethiobiotin. 8-Amino-7-(carboxyamino)nonanoate + ATP <=> Dethiobiotin + ADP + Orthophosphate (R12934, EC 6.3.3.3). Catalysed by dethiobiotin synthetase: bioD.
- [Lipoyl-carrier protein E2]-N6-octanoyl-L-lysine => Enzyme N6-(dihydrolipoyl)lysine. [Lipoyl-carrier protein E2]-N6-octanoyl-L-lysine + [Fe-S] cluster scaffold protein carrying a [4Fe-4S]2+ cluster + 2 S-Adenosyl-L-methionine + 2 Reduced [2Fe-2S] ferredoxin + 8 H+ <=> Enzyme N6-(dihydrolipoyl)lysine + [Fe-S] cluster scaffold protein + 2 Hydrogen sulfide + 4 Fe2+ + 2 L-Methionine + 2 5'-Deoxyadenosine + 2 Oxidized [2Fe-2S] ferredoxin (R12423, EC 2.8.1.8). Catalysed by lipoyl synthase: lipA.
- D-Ribose 5-phosphate + D-Glyceraldehyde 3-phosphate + L-Glutamine => Pyridoxal phosphate. D-Ribose 5-phosphate + D-Glyceraldehyde 3-phosphate + L-Glutamine <=> Pyridoxal phosphate + L-Glutamate + 3 H2O + Orthophosphate (R10089, EC 4.3.3.6). Catalysed by pyridoxal 5'-phosphate synthase pdxS subunit: DP17_1592; pyridoxal 5'-phosphate synthase pdxT subunit: pdxT (DP17_1593).
- Chorismate => 4-Amino-4-deoxychorismate. Chorismate + L-Glutamine <=> 4-Amino-4-deoxychorismate + L-Glutamate (R01716, EC 2.6.1.85). Catalysed by para-aminobenzoate synthetase component II: DP17_1786; para-aminobenzoate synthetase component I: pabB (DP17_1787).
- 4-Amino-4-deoxychorismate => 4-Aminobenzoate. 4-Amino-4-deoxychorismate <=> 4-Aminobenzoate + Pyruvate (R05553, EC 4.1.3.38). Catalysed by 4-amino-4-deoxychorismate lyase: DP17_1788.
- Heme => Heme O. Heme + H2O + trans,trans-Farnesyl diphosphate <=> Heme O + Diphosphate (R07411, EC 2.5.1.141). Catalysed by heme o synthase: cyoE (DP17_2149).
- Heme O => Heme A. Heme O + H2O + 2 Acceptor <=> Heme A + 2 Reduced acceptor (R07412, EC 1.17.99.9). Catalysed by heme a synthase: DP17_2148.
- GTP => 7,8-Dihydroneopterin 3'-triphosphate. GTP + H2O <=> 7,8-Dihydroneopterin 3'-triphosphate + Formate (R00424, EC 3.5.4.16). Catalysed by GTP cyclohydrolase IB: folE2.
- 7,8-Dihydroneopterin 3'-triphosphate => 6-Pyruvoyltetrahydropterin. 7,8-Dihydroneopterin 3'-triphosphate <=> 6-Pyruvoyltetrahydropterin + Triphosphate (R04286, EC 4.2.3.12). Catalysed by 6-pyruvoyltetrahydropterin/6-carboxytetrahydropterin synthase: queD (DP17_1784).
- 4-Methyl-5-(2-phosphooxyethyl)thiazole + 4-Amino-5-hydroxymethyl-2-methylpyrimidine diphosphate => Thiamin monophosphate. 4-Amino-5-hydroxymethyl-2-methylpyrimidine diphosphate + 4-Methyl-5-(2-phosphooxyethyl)thiazole <=> Diphosphate + Thiamin monophosphate (R03223, EC 2.5.1.3). Catalysed by thiamine-phosphate pyrophosphorylase: thiE.
- NAD+ => NADP+. ATP + NAD+ <=> ADP + NADP+ (R00104, EC 2.7.1.23). Catalysed by NAD+ kinase: DP17_1987.
- Dihydrofolate <=> Folate. Dihydrofolate + NAD+ <=> Folate + NADH + H+ (R02235, EC 1.5.1.3). Catalysed by dihydrofolate reductase: folA.
- Folate => Tetrahydrofolate. Tetrahydrofolate + 2 NAD+ <=> Folate + 2 NADH + 2 H+ (R00937, EC 1.5.1.3). Catalysed by dihydrofolate reductase: folA.
- Tetrahydrofolate <=> THF-L-glutamate. ATP + Tetrahydrofolate + L-Glutamate <=> ADP + Orthophosphate + THF-L-glutamate (R00942, EC 6.3.2.17). Catalysed by dihydrofolate synthase / folylpolyglutamate synthase: folC.
- Folate => Tetrahydrofolate. Tetrahydrofolate + 2 NADP+ <=> Folate + 2 NADPH + 2 H+ (R00940, EC 1.5.1.3). Catalysed by dihydrofolate reductase: folA.
- Dihydrofolate <=> Folate. Dihydrofolate + NADP+ <=> Folate + NADPH + H+ (R02236, EC 1.5.1.3). Catalysed by dihydrofolate reductase: folA.
- Thiamine => 5-(2-Hydroxyethyl)-4-methylthiazole + 4-Amino-5-hydroxymethyl-2-methylpyrimidine. Thiamine + H2O <=> 4-Amino-5-hydroxymethyl-2-methylpyrimidine + 5-(2-Hydroxyethyl)-4-methylthiazole + H+ (R02133, EC 3.5.99.2). Catalysed by thiaminase (transcriptional activator TenA): tenA (DP17_637).
- 4-Amino-5-hydroxymethyl-2-methylpyrimidine => 4-Amino-2-methyl-5-(phosphooxymethyl)pyrimidine. ATP + 4-Amino-5-hydroxymethyl-2-methylpyrimidine <=> ADP + 4-Amino-2-methyl-5-(phosphooxymethyl)pyrimidine (R03471, EC 2.7.1.49). Catalysed by hydroxymethylpyrimidine/phosphomethylpyrimidine kinase: thiD.
- 5-(2-Hydroxyethyl)-4-methylthiazole => 4-Methyl-5-(2-phosphooxyethyl)thiazole. ATP + 5-(2-Hydroxyethyl)-4-methylthiazole <=> ADP + 4-Methyl-5-(2-phosphooxyethyl)thiazole (R04448, EC 2.7.1.50). Catalysed by hydroxyethylthiazole kinase: thiM (DP17_635).
- Enzyme N6-(dihydrolipoyl)lysine <=> Enzyme N6-(lipoyl)lysine. Enzyme N6-(dihydrolipoyl)lysine + NAD+ <=> Enzyme N6-(lipoyl)lysine + NADH + H+ (R07618, EC 1.8.1.4). Catalysed by dihydrolipoyl dehydrogenase: lpdA (DP17_1217), lpdA (DP17_158), lpdA (DP17_2127).
- Pyridoxal <=> Pyridoxal phosphate. ATP + Pyridoxal <=> ADP + Pyridoxal phosphate (R00174, EC 2.7.1.35). Catalysed by pyridoxine kinase: DP17_1655.
- L-Methionine => S-Adenosyl-L-methionine. Orthophosphate + Diphosphate + S-Adenosyl-L-methionine <=> ATP + L-Methionine + H2O (R00177, EC 2.5.1.6). Catalysed by S-adenosylmethionine synthetase: metK (DP17_409).
- Nicotinate => Nicotinate D-ribonucleotide. Nicotinate D-ribonucleotide + Diphosphate + ADP + Orthophosphate <=> Nicotinate + 5-Phospho-alpha-D-ribose 1-diphosphate + ATP + H2O + H+ (R01724, EC 6.3.4.21). Catalysed by nicotinate phosphoribosyltransferase: DP17_541.
- Pyridoxine <=> Pyridoxine phosphate. ATP + Pyridoxine <=> ADP + Pyridoxine phosphate (R01909, EC 2.7.1.35). Catalysed by pyridoxine kinase: DP17_1655.
- L-Cysteine => [Enzyme]-S-sulfanylcysteine. [Enzyme]-cysteine + L-Cysteine <=> [Enzyme]-S-sulfanylcysteine + L-Alanine (R07460, EC 2.8.1.7). Catalysed by cysteine desulfurase: DP17_263, DP17_346.
- Octanoic acid => [Lipoyl-carrier protein E2]-N6-octanoyl-L-lysine. ATP + Octanoic acid + Lipoyl-carrier protein E2 <=> [Lipoyl-carrier protein E2]-N6-octanoyl-L-lysine + AMP + Diphosphate (R12429, EC 6.3.1.20). Catalysed by lipoate---protein ligase: DP17_2012.
- 7,8-Dihydrobiopterin => Tetrahydrobiopterin. Tetrahydrobiopterin + NADP+ <=> 7,8-Dihydrobiopterin + NADPH + H+ (R11765, EC 1.5.1.3). Catalysed by dihydrofolate reductase: folA.
- THF-polyglutamate <=> THF-polyglutamate. ATP + THF-polyglutamate(n) + L-Glutamate <=> ADP + Orthophosphate + THF-polyglutamate(n+1) (R04241, EC 6.3.2.17). Catalysed by dihydrofolate synthase / folylpolyglutamate synthase: folC.

## Modules complete in this genome
- Riboflavin biosynthesis, plants and bacteria, GTP => riboflavin/FMN/FAD (M00125)
- Tetrahydrofolate biosynthesis, GTP => THF (M00126)
- Adenine ribonucleotide biosynthesis, IMP => ADP,ATP (M00049)
- Pyrimidine ribonucleotide biosynthesis, UMP => UDP/UTP,CDP/CTP (M00052)
- C1-unit interconversion, prokaryotes (M00140)
- Menaquinone biosynthesis, chorismate (+ polyprenyl-PP) => menaquinol (M00116)
- Pantothenate biosynthesis, valine/L-aspartate => pantothenate (M00119)
- Coenzyme A biosynthesis, pantothenate => CoA (M00120)
- Biotin biosynthesis, pimeloyl-ACP/CoA => biotin (M00123)
- Biotin biosynthesis, BioW pathway, pimelate => pimeloyl-CoA => biotin (M00577)
- Lipoic acid biosynthesis, animals and bacteria, octanoyl-ACP => dihydrolipoyl-H => dihydrolipoyl-E2 (M00883)
- Molybdenum cofactor biosynthesis, GTP => molybdenum cofactor (M00880)
- Heme biosynthesis, bacteria, glutamyl-tRNA => coproporphyrin III => heme (M00926)
- Pyridoxal phosphate biosynthesis, R5P + glyceraldehyde-3P + glutamine => pyridoxal-P (M00916)
